One subsystem of EMBL GEMs Porphyromonas somerae DSM 23386, a genome-scale metabolic model of Porphyromonas somerae DSM 23386: 8 reactions and 8 genes.
The model file names no subsystems; reactions are grouped by the subsystem or pathway that their identifiers have in BiGG, VMH, KEGG or MetaCyc, so a group may be only a fragment of its pathway.

1. Alanyl aminopeptidase (cys-gly), EC 3.4.13.18
   Cys-Gly + H2O -> L-Cysteine + Glycine  (cytosol)
   Genes: WP_018028465.1

2. Cysteine Desulfhydrase, EC 4.4.1.8
   L-Cysteine + H2O -> Hydrogen sulfide + Ammonium + Pyruvate  (cytosol)
   Genes: WP_018028397.1

3. Cysteine synthase, EC 2.5.1.65
   O-Acetyl-L-serine + Hydrogen sulfide -> Acetate + L-Cysteine + H+  (cytosol)
   Genes: WP_018029195.1

4. Sulfate adenyltransferase, EC 2.7.7.4
   ATP + GTP + H2O + Sulfate -> Adenosine 5'-phosphosulfate + GDP + Phosphate + Diphosphate  (cytosol)
   Genes: WP_018028409.1

5. Adenylyl-sulfate kinase, EC 2.7.1.25
   Adenosine 5'-phosphosulfate + ATP -> ADP + H+ + 3'-Phosphoadenylyl sulfate  (cytosol)
   Genes: MWL85_RS10690 [WP_018028624_1]

6. Phosphoadenylyl-sulfate reductase (thioredoxin), EC 1.8.4.8
   3'-Phosphoadenylyl sulfate + Reduced thioredoxin -> 2 H+ + Adenosine 3',5'-bisphosphate + Sulfite + Oxidized thioredoxin  (cytosol)
   Genes: WP_018027623.1

7. 3',5'-bisphosphate nucleotidase, EC 3.1.3.7
   H2O + Adenosine 3',5'-bisphosphate -> AMP + Phosphate  (cytosol)
   Genes: WP_018029131.1

8. Serine O-acetyltransferase, EC 2.3.1.30
   Acetyl-CoA + L-Serine <-> O-Acetyl-L-serine + Coenzyme A  (cytosol)
   Genes: MWL85_RS03130 [WP_026161830_1]

Genes: MWL85_RS10690, WP_018028465.1, WP_018029131.1, WP_018028397.1, WP_018029195.1, WP_018027623.1, WP_018028409.1, MWL85_RS03130

Subsystem: Cysteine Metabolism